De Novo Triacylglycerol Biosynthesis TG(18:1(11Z)/20:0/22:5(4Z,7Z,10Z,13Z,16Z)) (SMP0090254, PW091274)

Organism: Rattus norvegicus
Category: Metabolic

Description
A triglyceride (TG, triacylglycerol, TAG, or triacylglyceride) is an ester derived from glycerol and three fatty acids. Triglycerides are the main constituents of body fat in humans and other animals, as well as vegetable fat. They are also present in the blood to enable the bidirectional transference of adipose fat and blood glucose from the liver, and are a major component of human skin oils (Wikipedia). De novo biosynthesis of triglycerides is also known as the phosphatidic acid pathway, and it is mainly associated with the liver and adipose tissue. All membrane-localized enzymes are coloured dark green in the image. First, dihydroxyacetone phosphate (or glycerone phosphate) from glycolysis is used by the cytosolic enzyme glycerol-3-phosphate dehydrogenase [NAD(+)] to synthesize sn-glycerol 3-phosphate. Second, the mitochondrial outer membrane enzyme glycerol-3-phosphate acyltransferase esterifies an acyl-group to the sn-1 position of sn-glycerol 3-phosphate to form 1-acyl-sn-glycerol 3-phosphate (lysophosphatidic acid or LPA). The next three steps are localized to the endoplasmic reticulum membrane. The enzyme 1-acyl-sn-glycerol-3-phosphate acyltransferase converts LPA into phosphatidic acid (1,2-diacyl-sn-glycerol 3-phosphate) by esterifying an acyl-group to the sn-2 position of the glycerol backbone. Next, magnesium-dependent phosphatidate phosphatase catalyzes the conversion of phosphatidic acid into diacylglycerol. Last, the enzyme diacylglycerol O-acyltransferase synthesizes triacylglycerol from diacylglycerol and a fatty acyl-CoA.

Reactions and transport
1. NADH + Dihydroxyacetone phosphate + Hydrogen Ion => NAD + Glycerol 3-phosphate; catalysed by Glycerol-3-phosphate dehydrogenase [NAD(+)], cytoplasmic (Gpd1l)
2. Glycerol 3-phosphate + cis-Vaccenoyl-CoA => Coenzyme A + LPA(18:1(11Z)/0:0); catalysed by Glycerol-3-phosphate acyltransferase 2, mitochondrial (Gpat2)
3. Transport: LPA(18:1(11Z)/0:0) [Mitochondrial Outer Membrane] => LPA(18:1(11Z)/0:0) [Endoplasmic Reticulum Membrane]
4. Eicosanoyl-CoA + LPA(18:1(11Z)/0:0) => Coenzyme A + PA(18:1(11Z)/20:0); catalysed by 1-acylglycerol-3-phosphate O-acyltransferase 1
5. Water + PA(18:1(11Z)/20:0) => DG(18:1(11Z)/20:0/0:0) + Phosphate; catalysed by Lipin 2
6. DG(18:1(11Z)/20:0/0:0) + Osbondoyl-CoA => TG(18:1(11Z)/20:0/22:5(4Z,7Z,10Z,13Z,16Z)) + Coenzyme A; catalysed by Diacylglycerol O-acyltransferase (Dgat1)

Linked pathways
Glycolysis via Dihydroxyacetone phosphate

Proteins
Glycerol-3-phosphate dehydrogenase [NAD(+)] (Gpd1l, D3ZAP9); Glycerol-3-phosphate acyltransferase 2, mitochondrial (Gpat2, D3ZI76); 1-acylglycerol-3-phosphate O-acyltransferase 1; Lipin 2; Diacylglycerol O-acyltransferase 1 (Dgat1, Q9ERM3)

Metabolites
Coenzyme A; DG(18:1(11Z)/20:0/0:0); Dihydroxyacetone phosphate; Eicosanoyl-CoA; Glycerol 3-phosphate; Hydrogen Ion; LPA(18:1(11Z)/0:0); NAD; NADH; Osbondoyl-CoA; PA(18:1(11Z)/20:0); Phosphate; TG(18:1(11Z)/20:0/22:5(4Z,7Z,10Z,13Z,16Z)); Water; cis-Vaccenoyl-CoA